One subsystem of P1_B12 (Mvgnu/glyclact), a genome-scale metabolic model of an organism or community that the file does not name: 3 reactions and 10 genes.
The model file names no subsystems; reactions are grouped by the subsystem or pathway that their identifiers have in BiGG, VMH, KEGG or MetaCyc, so a group may be only a fragment of its pathway.

- Hydrogen peroxide + Reduced thioredoxin -> 2 H2O + Oxidized thioredoxin in the cytosol. Hydrogen peroxide reductase (thioredoxin) (EC 1.11.1.15, 1.11.1.16), encoded by BKBDPBAP_00046 or BKBDPBAP_00898 or BKBDPBAP_03680 or (BKBDPBAP_01875 and BKBDPBAP_03680) or (BKBDPBAP_03577 and BKBDPBAP_03680) or (BKBDPBAP_03680 and BKBDPBAP_04337) or (BKBDPBAP_00787 and BKBDPBAP_01006 and BKBDPBAP_03577) or (BKBDPBAP_00787 and BKBDPBAP_01006 and BKBDPBAP_04337) or (BKBDPBAP_01005 and BKBDPBAP_01006 and BKBDPBAP_03577) or (BKBDPBAP_01005 and BKBDPBAP_01006 and BKBDPBAP_04337). MetaNetX MNXR104815.
- N-Lipoyl gcvh-L protein + Nicotinamide adenine dinucleotide -> N-Lipoyl ADP-ribose gcvh-L protein + Nicotinamide in the cytosol. GcvH-L complex ADP ribosylation, no gene assigned.
- N-Lipoyl ADP-ribose gcvh-L protein + H2O -> ADPribose + N-Lipoyl gcvh-L protein + H+ in the cytosol. GcvH-L complex reverse ADP ribosylation, encoded by BKBDPBAP_00378.

Subsystem: Cofactor and Prosthetic Group Metabolism